AGORA2 Staphylococcus aureus M0676: Butanoate metabolism
Organism: Staphylococcus aureus M0676
5 reactions and 5 genes.

1. acetolactate decarboxylase, EC 4.1.1.5
   (S)-2-Acetolactate + H+ => (R)-Acetoin + CO2  (cytosol)
   Genes: U35_RS14670 or U35_RS16600

2. acetoin dehydrogenase complex, EC 2.3.1.190
   (R)-Acetoin + CoA + NAD+ <=> Acetaldehyde + Acetyl-CoA + H+ + NADH  (cytosol)

3. R R butanediol dehydrogenase, EC 1.1.1.4
   R R 2 3 Butanediol + NAD+ <=> (R)-Acetoin + H+ + NADH  (cytosol)
   Genes: U35_RS04400

4. acyl-CoA dehydrogenase (butanoyl-CoA), EC 1.3.8.1
   crotonoyl-CoA(4-) + H+ + NADH <=> Butanoyl-CoA + NAD+  (cytosol)
   Genes: U35_RS15040 or U35_RS04640

5. acyl-CoA dehydrogenase (hexanoyl-CoA), EC 1.3.8.1
   H+ + trans-Hex-2-enoyl-CoA + NADH <=> Hexanoyl-CoA (n-C6:0CoA) + NAD+  (cytosol)
   Genes: U35_RS15040 or U35_RS04640